AGORA2 Staphylococcus epidermidis NIHLM088: Starch and sucrose metabolism
Organism: Staphylococcus epidermidis NIHLM088
12 reactions and 5 genes.

1. Maltodextrin glucosidase (dextrin) (DEXTRINASE), EC 3.2.1.20
   Dextrin + 5 H2O => 6 D-glucose  (cytosol)
   Genes: EQW00_RS06725 [WP_002456500.1]

2. Sucrose:sucrose 1F-beta-D-fructosyltransferase (S1FBFRCTSLT)
   2 Sucrose <=> 1F-beta-D-Fructosylsucrose + D-glucose  (cytosol)
   Genes: HMPREF9994_RS03870 or EQW00_RS04735 [WP_001830368.1]

3. beta-fructofuranosidase (FFSD), EC 3.2.1.26
   H2O + Sucrose 6-phosphate => D-Fructose + D-Glucose 6-phosphate  (cytosol)

4. 3 phospho D glyceroyl phosphate alpha D glucose 1 phosphate 6 phosphotransferase (G16BPS)
   3-Phospho-D-glyceroyl phosphate + D-Glucose 1-phosphate <=> 3-Phospho-D-glycerate + Alpha-D-Glucose 1,6-bisphosphate  (cytosol)
   Genes: HMPREF9994_RS06505

5. Isomaltose 6-alpha-D-glucanohydrolase (ISOMALT), EC 3.2.1.10
   H2O + Isomaltose, Brachiose => 2 D-glucose  (cytosol)
   Genes: EQW00_RS06725 [WP_002456500.1]

6. maltose-6-phosphate hydrolase (MALT6PH), EC 3.2.1.122
   H2O + Maltose 6-phosphate => D-Glucose 6-phosphate + D-glucose  (cytosol)

7. Maltodextrin glucosidase (maltoheptaose) (MLTG5), EC 3.2.1.1
   H2O + maltoheptaose => D-glucose + Maltohexaose  (cytosol)
   Genes: EQW00_RS06725 [WP_002456500.1]

8. Maltodextrin glucosidase (maltohexaose) (MLTG4), EC 3.2.1.1
   H2O + Maltohexaose => D-glucose + maltopentaose  (cytosol)
   Genes: EQW00_RS06725 [WP_002456500.1]

9. Maltodextrin glucosidase (maltopentaose) (MLTG3), EC 3.2.1.1
   H2O + maltopentaose => D-glucose + Maltotetraose  (cytosol)
   Genes: EQW00_RS06725 [WP_002456500.1]

10. Maltodextrin glucosidase (maltotetraose) (MLTG2), EC 3.2.1.1
   H2O + Maltotetraose => D-glucose + maltotriose  (cytosol)
   Genes: EQW00_RS06725 [WP_002456500.1]

11. Maltodextrin Glucosidase (Maltotriose) (MLTG1), EC 3.2.1.20
   H2O + maltotriose => D-glucose + Maltose  (cytosol)
   Genes: EQW00_RS06725 [WP_002456500.1]

12. Alpha-Glucosidase (MALT), EC 3.2.1.20
   H2O + Maltose => 2 D-glucose  (cytosol)
   Genes: EQW00_RS06725 [WP_002456500.1] or HMPREF9994_RS07310